molybdenum cofactor biosynthesis in an organism that the file does not name
Subsystem of combine_halo_meta100_iML1515_gap_fill_with_core_biomass_without_missing_genes (Halo-GEM), a genome-scale metabolic model of an organism that the file does not name. It holds 5 reactions and 8 genes.

1. molybdopterin molybdotransferase, EC 2.10.1.1
   molybdate + molybdopterin adenine dinucleotide + H+ -> AMP + MoO2-molybdopterin cofactor + H2O  (cytosol)
   Genes: g0142 or g1415 or g1428
   Rhea 35048; KEGG R09735

2. GTP 3',8'-cyclase, EC 4.1.99.22
   A(H2) + GTP + S-Adenosyl-L-methionine -> an oxidized electron carrier + 5'-deoxyadenosine + (8S)-3',8-cyclo-7,8-dihydroguanosine 5'-triphosphate + L-methionine + H+  (cytosol)
   Genes: g0141 or g1429
   Rhea 26378; KEGG R09394

3. cyclic pyranopterin monophosphate synthase, EC 4.6.1.17
   (8S)-3',8-cyclo-7,8-dihydroguanosine 5'-triphosphate -> diphosphate + cyclic pyranopterin phosphate  (cytosol)
   Genes: g3674
   Rhea 49581

4. molybdopterin synthase, EC 2.8.1.12
   cyclic pyranopterin phosphate + 2 Thiocarboxylated-MPT-synthases + H2O -> molybdopterin + 2 C-terminal Gly-Gly residue + 4 H+  (cytosol)
   Genes: g3675
   Rhea 26334

5. molybdopterin-synthase adenylyltransferase, EC 2.7.7.80
   ATP + C-terminal Gly-Gly residue + H+ -> Carboxyadenylated-MPT-synthases + diphosphate  (cytosol)
   Genes: g3167
   Rhea 43617

Genes: g3167, g0142, g1415, g1428, g3675, g0141, g1429, g3674